One subsystem of ER (cumbof/muODE), a genome-scale metabolic model of an organism or community that the file does not name: 17 reactions and 7 genes.

1. (2R,3S)-3-methylmalate:NAD+ oxidoreductase, EC 1.1.1.85
   NAD + D-erythro-3-Methylmalate → CO2 + NADH + 2-Oxobutyrate  (cytosol)
   Genes: CP001107_1_1656

2. (S)-2-Aceto-2-hydroxybutanoate pyruvate-lyase (carboxylating), EC 2.2.1.6
   2-Hydroxyethyl-ThPP + 2-Oxobutyrate ⇌ TPP + 2-Aceto-2-hydroxybutanoate  (cytosol)
   Genes: CP001107_1_1084 or CP001107_1_1654

3. pyruvate:thiamin diphosphate acetaldehydetransferase (decarboxylating), EC 2.2.1.6
   H+ + Pyruvate + TPP → CO2 + 2-Hydroxyethyl-ThPP  (cytosol)
   Genes: CP001107_1_1084 or CP001107_1_1654

4. 2-Acetolactate pyruvate-lyase (carboxylating), EC 2.2.1.6
   ALCTT + TPP ⇌ Pyruvate + 2-Hydroxyethyl-ThPP  (cytosol)
   Genes: CP001107_1_1084 or CP001107_1_1654

5. pyruvate:pyruvate acetaldehydetransferase (decarboxylating), EC 2.2.1.6
   H+ + 2 Pyruvate → CO2 + ALCTT  (cytosol)
   Genes: CP001107_1_1084 or CP001107_1_1654

6. pyruvate:2-oxobutanoate acetaldehydetransferase (decarboxylating), EC 2.2.1.6
   H+ + Pyruvate + 2-Oxobutyrate → CO2 + 2-Aceto-2-hydroxybutanoate  (cytosol)
   Genes: CP001107_1_1084 or CP001107_1_1654

7. ketol-acid reductoisomerase (2-Acetolactate), EC 1.1.1.86
   H+ + NADPH + 2-Aceto-2-hydroxybutanoate ⇌ NADP + 2,3-Dihydroxy-3-methylvalerate  (cytosol)
   Genes: CP001107_1_1767

8. (R)-2,3-Dihydroxy-3-methylpentanoate hydro-lyase, EC 4.2.1.9
   2,3-Dihydroxy-3-methylvalerate → H2O + 3MOP  (cytosol)
   Genes: CP001107_1_1655

9. L-Isoleucine:2-oxoglutarate aminotransferase, EC 2.6.1.42
   2-Oxoglutarate + L-Isoleucine ⇌ L-Glutamate + 3MOP  (cytosol)
   Genes: CP001107_1_2104

10. L-Leucine:2-oxoglutarate aminotransferase, EC 2.6.1.42
   2-Oxoglutarate + L-Leucine ⇌ L-Glutamate + 4MOP  (cytosol)
   Genes: CP001107_1_2104

11. L-Valine:2-oxoglutarate aminotransferase, EC 2.6.1.42
   2-Oxoglutarate + L-Valine ⇌ L-Glutamate + 3-Methyl-2-oxobutanoate  (cytosol)
   Genes: CP001107_1_2104

12. dihydroxy-acid dehydratase (2,3-dihydroxy-3-methylpentanoate), EC 4.2.1.9
   2,3-Dihydroxy-3-methylvalerate → H2O + (R)-2-Oxo-3-methylpentanoate  (cytosol)
   Genes: CP001107_1_1655

13. pyruvate:pyruvate acetaldehydetransferase (decarboxylating), EC 2.2.1.6
   H+ + 2 Pyruvate → CO2 + (2S)-2-hydroxy-2-methyl-3-oxobutanoate  (cytosol)
   Genes: CP001107_1_1084 or CP001107_1_1654

14. (S)-2-Acetolactate pyruvate-lyase (carboxylating), EC 2.2.1.6
   TPP + (2S)-2-hydroxy-2-methyl-3-oxobutanoate ⇌ Pyruvate + 2-Hydroxyethyl-ThPP  (cytosol)
   Genes: CP001107_1_1084 or CP001107_1_1654

15. 2,3-Dihydroxy-3-methylbutanoate hydro-lyase, EC 4.2.1.9
   2,3-Dihydroxy-isovalerate → H2O + 3-Methyl-2-oxobutanoate  (cytosol)
   Genes: CP001107_1_1655

16. (R)-2-Methylmalate hydro-lyase, EC 4.2.1.35
   D-Citramalate ⇌ H2O + Citraconate  (cytosol)
   Genes: CP001107_1_1763

17. (R)-2,3-Dihydroxy-3-methylbutanoate hydro-lyase, EC 4.2.1.9
   (2R)-2,3-dihydroxy-3-methylbutanoate → H2O + 3-Methyl-2-oxobutanoate  (cytosol)
   Genes: CP001107_1_1655

Genes: CP001107_1_1084, CP001107_1_1654, CP001107_1_1656, CP001107_1_2104, CP001107_1_1655, CP001107_1_1763, CP001107_1_1767

Subsystem: L-isoleucine biosynthesis II